ModelinRefCondition_dudp (SystemsBioinformatics/cbmpy): Porphyrin and chlorophyll metabolism
Organism: an organism or community that the file does not name
19 reactions.
The model file names no subsystems; reactions are grouped by the subsystem or pathway that their identifiers have in BiGG, VMH, KEGG or MetaCyc, so a group may be only a fragment of its pathway.

1. precorrin-6A reductase, EC 1.3.1.54
   H+ + NADPH + Precorrin 6A -> NADP+ + Precorrin 6B  (cytosol)

2. precorrin-6Y C5,15-methyltransferase (decarboxylating), EC 2.1.1.132
   2 S-Adenosyl-L-methionine + Precorrin 6B -> 2 H+ + CO2 + 2 S-Adenosyl-L-homocysteine + Precorrin 8  (cytosol)

3. Hydrogenobyrinate  <=> Hydrogenobyrinate a,c diamide
   2 ATP + H2O + 2 L-Glutamine + Reduced ferredoxin + Hydrogenobyrinate -> 2 ADP + H+ + Diphosphate + 2 L-Glutamate + Oxidized ferredoxin + Hydrogenobyrinate a,c diamide  (cytosol)

4. chlorophyll a synthase, EC 2.5.1.62
   H+ + Chlorophyllide a + Phytyl diphosphate -> Diphosphate + Chlorophyll a  (cytosol)

5. precorrin-2 C20-methyltransferase, EC 2.1.1.130
   S-Adenosyl-L-methionine + dihydrosirohydrochlorin -> H+ + S-Adenosyl-L-homocysteine + Precorrin 3 A  (cytosol)

6. Precorrin 3A + Oxygen <=> Precorrin 3B
   H+ + 0.5 O2 + Precorrin 3 A -> Precorrin 3B  (cytosol)

7. precorrin-3B C17-methyltransferase, EC 2.1.1.131
   S-Adenosyl-L-methionine + Precorrin 3B -> 3 H+ + S-Adenosyl-L-homocysteine + Precorrin 4  (cytosol)

8. precorrin-4 C11-methyltransferase, EC 2.1.1.133
   S-Adenosyl-L-methionine + Precorrin 4 -> H+ + S-Adenosyl-L-homocysteine + Precorrin 5  (cytosol)

9. cob(I)yrinic acid a,c-diamide adenosyltransferase, EC 2.5.1.17
   ATP + H+ + Cob(I)yrinate a,c diamide -> Adenosyl cobyrinate diamide + Inorganic triphosphate  (cytosol)

10. uroporphyrinogen decarboxylase (uroporphyrinogen I), EC 4.1.1.37
   4 H+ + Uroporphyrinogen I -> 4 CO2 + Coproporphyrinogen I  (cytosol)

11. Mg-protoporphyrin IX magnesium-lyase, EC 6.6.1.1
   ATP + H2O + Protoporphyrin + magnesium <-> ADP + 3 H+ + Phosphate + Magnesium protoporphyrin  (cytosol)

12. S-adenosyl-L-methionine_magnesium-protoporphyrin-IX O-methyltransferase, EC 2.1.1.11
   S-Adenosyl-L-methionine + Magnesium protoporphyrin -> S-Adenosyl-L-homocysteine + Magnesium protoporphyrin monomethyl ester  (cytosol)

13. magnesium-protoporphyrin-IX 13-monomethyl ester,NADPH_h2o oxidoreductase (hydroxylating)
   H2O + NADP+ + Magnesium protoporphyrin monomethyl ester -> H+ + NADPH + 13(1)-Hydroxy-magnesium-protoporphyrin IX 13-monomethyl ester  (cytosol)

14. magnesium-protoporphyrin-IX 13-monomethyl ester,NADPH_oxygen oxidoreductase (hydroxylating), EC 1.14.13.81
   H+ + O2 + NADPH + 13(1)-Hydroxy-magnesium-protoporphyrin IX 13-monomethyl ester -> 2 H2O + NADP+ + 13(1)-Oxo-magnesium-protoporphyrin IX 13-monomethyl ester  (cytosol)

15. magnesium-protoporphyrin-IX 13-monomethyl ester NADPH_oxygen oxidoreductase (hydroxylating), EC 1.14.13.81
   H+ + O2 + NADPH + 13(1)-Oxo-magnesium-protoporphyrin IX 13-monomethyl ester -> 2 H2O + NADP+ + Divinylprotochlorophyllide  (cytosol)

16. divinyl protochlorophyllide a 8-vinyl-reductase, EC 1.3.1.75
   H+ + NADPH + Divinylprotochlorophyllide -> NADP+ + Protochlorophyllide  (cytosol)

17. magnesium-protoporphyrin-IX 13-monomethyl ester,NADPH
   NADP+ + 13(1)-Oxo-magnesium-protoporphyrin IX 13-monomethyl ester -> H+ + NADPH + Divinylprotochlorophyllide  (cytosol)

18. magnesium-protoporphyrin-IX 13-monomethyl ester,NADPH
   NADP+ + 13(1)-Hydroxy-magnesium-protoporphyrin IX 13-monomethyl ester -> H+ + NADPH + 13(1)-Oxo-magnesium-protoporphyrin IX 13-monomethyl ester  (cytosol)

19. magnesium-protoporphyrin-IX 13-monomethyl ester,NADPH_oxygen oxidoreductase (hydroxylating), EC 1.14.13.81
   H+ + O2 + NADPH + Magnesium protoporphyrin monomethyl ester -> H2O + NADP+ + 13(1)-Hydroxy-magnesium-protoporphyrin IX 13-monomethyl ester  (cytosol)